# Aminobenzoate degradation - Synechococcus sp. CC9605
KEGG pathway syd00627
Organism: Synechococcus sp. CC9605 (Prokaryotes > Bacteria > Cyanobacteriota > Synechococcus)
Derived from the reference map by orthology, which does not show that the pathway is active here.
Class: Metabolism > Xenobiotics biodegradation and metabolism

Reactions:
* Benzoyl phosphate => Benzoate. Benzoyl phosphate + H2O <=> Benzoate + Orthophosphate (R01421, EC 3.6.1.7). Catalysed by acylphosphatase: Syncc9605_1921.
* Phenol => 4-Hydroxybenzoate. 4-Hydroxybenzoate <=> Phenol + CO2 (R01238, EC 4.1.1.61). Catalysed by flavin prenyltransferase: Syncc9605_1313.
* Benzonitrile => Benzoate. Benzonitrile + 2 H2O <=> Benzoate + Ammonia (R05591, EC 3.5.5.1). Catalysed by nitrilase: Syncc9605_1108.
